A KEGG organism pathway
Organism: Helicobacter pylori PeCan18 (Prokaryotes > Bacteria > Campylobacterota > Helicobacter)
The steps and any description are KEGG's general ones. This genome's genes are matched to them by orthology.

Interactions and regulation (reference wiring, genes placed by orthology)
  beta-Lactam antibiotics inhibits HPPC18_02875 [mrcA], HPPC18_07850 [mrdA] and HPPC18_07805 [ftsI].

Genes
  HPPC18_02875: penicillin-binding protein 1A [K05366; EC 2.4.99.28, 3.4.16.4]
  HPPC18_07850: penicillin-binding protein 2 [K05515; EC 3.4.16.4]
  HPPC18_07805: penicillin-binding protein [K03587; EC 3.4.16.4]

The pathway described above: beta-Lactam resistance - Helicobacter pylori PeCan18
KEGG pathway hca01501
Class: Human Diseases > Drug resistance: antimicrobial

The beta-lactam antibiotics are the most widely used group of antibiotics, which exert their effect by interfering with the structural crosslinking of peptidoglycans in bacterial cell walls. Over the past decades, a rapid increase in the number of beta-lactam-resistant clinical isolates is observed. Bacterial resistance to beta-lactam antibiotics can be achieved by any of the following strategies: producing inactivating enzymes called beta-lactamases, altering the beta-lactam targets of penicillin-binding proteins (PBPs), reducing transport of beta-lactams into the periplasmic space via changes in porins, and using the mechanisms for exclusion of beta-lactams by way of efflux pumps. Resistance may result from intrinsic properties of organisms, through gene mutations, and through plasmid- and transposon-specified genes.
